One subsystem of Leifsonia_xyli_subsp._xyli_str._CTCB07_SEED_model (yw595/SEED), a genome-scale metabolic model of Leifsonia xyli subsp. xyli str. CTCB07: 5 reactions and 4 genes.

reaction | equation | compartment | EC | gene rule | PMID
ATP:L-glutamate 5-phosphotransferase | ATP + L-Glutamate + H+ ⇌ ADP + L-Glutamyl 5-phosphate | cytosol | 2.7.2.11 | peg.190 | -
L-Glutamate-5-semialdehyde:NADP+ 5-oxidoreductase (phosphorylationg) | NADPH + L-Glutamyl 5-phosphate → NADP + Phosphate + L-Glutamate5-semialdehyde | cytosol | 1.2.1.41 | peg.191 | -
L-Proline:NAD+ 5-oxidoreductase | NAD + L-Proline ⇌ NADH + H+ + 1-Pyrroline-5-carboxylate | cytosol | 1.5.1.2 | peg.1264 | -
L-Proline:NADP+ 5-oxidoreductase | NADP + L-Proline ⇌ NADPH + H+ + 1-Pyrroline-5-carboxylate | cytosol | 1.5.1.2 | peg.1264 | -
L-Glutamate:NADP+ oxidoreductase (deaminating) | H2O + NADP + L-Glutamate ⇌ NADPH + NH3 + 2-Oxoglutarate + H+ | cytosol | 1.4.1.4 | peg.640 | -

Subsystem: Proline Synthesis